glycolysis III (from glucose) in Parabacteroides merdae ATCC 43184
Subsystem of Generated by homology with MetaCyc database (JunGeng/Microbiota-D3), a genome-scale metabolic model of Parabacteroides merdae ATCC 43184. It holds 11 reactions and 14 genes.

reaction | equation | compartment | EC | gene rule | PMID
2,3-bisphosphoglycerate-dependent phosphoglycerate mutase | 2-phospho-D-glycerate ⇌ 3-phospho-D-glycerate | system | 5.4.2.11 | gpmA [WP_004295282.1] | -
2,3-bisphosphoglycerate-independent phosphoglycerate mutase;2,3-bisphosphoglycerate-dependent phosphoglycerate mutase;cofactor-independent phosphoglycerate mutase | 2-phospho-D-glycerate ⇌ 3-phospho-D-glycerate | system | 5.4.2.12 | gpmI [WP_005634279.1] or DY317_RS03850 [WP_005640046.1] | -
phosphoglycerate kinase;3-phosphoglycerate kinase | ATP + 3-phospho-D-glycerate ⇌ ADP + 3-phospho-D-glyceroyl-phosphate | system | 2.7.2.3 | DY317_RS02545 [WP_005642635.1] | -
glyceraldehyde-3-phosphate dehydrogenase;NAD-dependent glyceraldehyde-3-phosphate dehydrogenase;NAD+-dependent glyceraldehyde-3-phosphate dehydrogenase;glyceraldehyde 3-phosphate dehydrogenase | D-glyceraldehyde 3-phosphate + NAD+ + phosphate ⇌ 3-phospho-D-glyceroyl-phosphate + NADH + H+ | system | 1.2.1.12 | gap [WP_005641086.1] | -
glucokinase;alpha-D-glucopyranose 6-kinase;ATP:D-glucose 6-phosphotransferase;hexokinase | ATP + D-Glucose → ADP + D-glucose-6-phosphate + H+ | system | 2.7.1.1, 2.7.1.2 | DY317_RS09945 [WP_005633698.1] | -
phosphohexose isomerase;phosphoglucose isomerase;glucose-6-phosphate isomerase;Glucose-6-phosphate isomerase;glucose 6-phosphate isomerase | D-glucose-6-phosphate ⇌ beta-D-fructofuranose 6-phosphate | system | 5.3.1.9 | DY317_RS03540 [WP_005640182.1] | -
6-phosphofructokinase;6-phosphofructose kinase | ATP + beta-D-fructofuranose 6-phosphate → ADP + beta-D-fructose 1,6-bisphosphate + H+ | system | 2.7.1.11 | pfkA [WP_004295279.1] or pfkA [WP_005637251.1] or DY317_RS09035 [WP_005639876.1] | -
fructose-bisphosphate aldolase;fructose-1,6-bisphosphate aldolase;D-fructose-1,6-bisphosphate D-glyceraldehyde-3-phosphate-lyase (glycerone-phosphate-forming);fructose bisphosphate aldolase;D-fructose 1,6-bisphosphate aldolase | beta-D-fructose 1,6-bisphosphate ⇌ glycerone phosphate + D-glyceraldehyde 3-phosphate | system | 4.1.2.13 | DY317_RS00830 [WP_004295283.1] or DY317_RS03420 [WP_005640235.1] | -
triose phosphate isomerase;D-glyceraldehyde-3-phosphate aldose-ketose-isomerase;triosephosphate isomerase;triose-phosphate isomerase | D-glyceraldehyde 3-phosphate ⇌ glycerone phosphate | system | 5.3.1.1 | tpiA [WP_005640560.1] | -
enolase;phosphoglycerate enolase;phosphopyruvate hydratase | 2-phospho-D-glycerate ⇌ phosphoenolpyruvate + H2O | system | 4.2.1.11 | eno [WP_005634808.1] | -
pyruvate kinase | ADP + phosphoenolpyruvate + H+ → ATP + pyruvate | system | 2.7.1.40 | pyk [WP_005644598.1] | -

Genes: gpmA, DY317_RS09945, gap, DY317_RS00830, DY317_RS03420, pfkA, DY317_RS09035, gpmI, DY317_RS03850, eno, tpiA, DY317_RS02545, DY317_RS03540, pyk